AGORA2 Helicobacter pylori R036d: Fructose and mannose metabolism
Organism: Helicobacter pylori R036d
8 reactions and 10 genes.
Reactions are grouped by the subsystem they have in other AGORA2 strains.

reaction | equation | compartment | EC | gene rule | PMID
D-Fructose 1-Phosphate D-Glyceraldehyde-3-Phosphate-Lyase | D-Fructose 1-phosphate ⇌ Dihydroxyacetone phosphate + D-Glyceraldehyde | cytoplasm | 4.1.2.13 | OUI_RS03315 | -
Mannose-1-Phosphate Guanylyltransferase (GDP) | GDP + H+ + D-Mannose 1-phosphate → GDP-alpha-D-mannose(2-) + phosphate | cytoplasm | 2.7.7.22 | OUI_RS02665 or OUI_RS02665 | -
GDP-D-Mannose Dehydratase | GDP-alpha-D-mannose(2-) → GDP-4-dehydro-6-deoxy-alpha-D-mannose(2-) + H2O | cytoplasm | 4.2.1.47 | OUI_RS02670 or WP_000659828.1 | -
GDP-L-Fucose Synthase | GDP-4-dehydro-6-deoxy-alpha-D-mannose(2-) + H+ + NADPH → GDP-L-fucose(2-) + NADP+ | cytoplasm | 1.1.1.271 | OUI_RS02675 | -
Phosphomannomutase | D-Mannose 1-phosphate ⇌ D-Mannose 6-phosphate | cytoplasm | 5.4.2.8 | OUI_RS08670 | -
Mannose-6-Phosphate Isomerase | D-Mannose 6-phosphate ⇌ D-Fructose 6-phosphate | cytoplasm | 5.3.1.8 | OUI_RS02665 | -
salicylaldehyde:NAD+ oxidoreductase | H2O + NAD+ + Salicylaldehyde ⇌ 2 H+ + NADH + Salicylic acid, o-Hydroxybenzoic acid | cytoplasm | - | WP_000861049.1 or OUI_RS08215 | -
xylose isomerase | D-glucose ⇌ D-Fructose | cytoplasm | 5.3.1.5 | OUI_RS08095 or WP_000957587.1 | -

Genes: OUI_RS03315, OUI_RS02675, OUI_RS02670, WP_000659828.1, OUI_RS02665, OUI_RS08670, WP_000861049.1, OUI_RS08215, OUI_RS08095, WP_000957587.1